Reactions with no subsystem in Pseudomonas entomophila (strain L48) (part 4 of 7)
Subsystem of Path2Models BMID000000141579, a genome-scale metabolic model of Pseudomonas entomophila (strain L48). It holds 888 reactions and 695 genes.

365. MNXR38093_i, EC 2.3.1.191
   H(+) + UDP-2,3-bis(3-hydroxytetradecanoyl)-D-glucosamine(2-) + holo-[acyl-carrier protein] ⇌ UDP-3-O-[(3R)-3-hydroxytetradecanoyl]-D-glucosamine(1-) + an (3R)-3-hydroxymyristoyl-[acp]  (intracellular)

366. MNXR19616_i, EC 1.1.1.100
   H(+) + NADPH + a 3-oxoacyl-[acp] ⇌ NADP(+) + a (3R)-3-hydroxyacyl-[acyl-carrier protein]  (intracellular)
   Genes: MetaCyc_GJB8_316_MONOMER or MetaCyc_GJB8_621_MONOMER or MetaCyc_GJB8_846_MONOMER or MetaCyc_GJB8_1460_MONOMER or MetaCyc_GJB8_1522_MONOMER or MetaCyc_GJB8_2820_MONOMER or MetaCyc_GJB8_3208_MONOMER

367. MNXR19611_i, EC 4.2.1.59
   H2O + a trans-2-enoyl-[acyl-carrier protein] ⇌ a (3R)-3-hydroxyacyl-[acyl-carrier protein]  (intracellular)
   Genes: MetaCyc_GJB8_846_MONOMER or MetaCyc_GJB8_2820_MONOMER or MetaCyc_GJB8_3208_MONOMER

368. MNXR23876_i, EC 1.3.1.39
   H(+) + NADPH + a trans dodec-2-enoyl-[acp] ⇌ NADP(+) + a dodecanoyl-[acp]  (intracellular)

369. MNXR23952_i, EC 1.3.1.9
   H(+) + NADH(2-) + a trans dodec-2-enoyl-[acp] ⇌ a dodecanoyl-[acp] + NAD(+)  (intracellular)

370. MNXR61443_i, EC 1.1.1.178
   H(+) + NADH(2-) + 2-methylacetoacetyl-CoA(4-) ⇌ 2-methyl-3-hydroxybutyryl-CoA + NAD(+)  (intracellular)
   Genes: MetaCyc_GJB8_3364_MONOMER

371. MNXR64201_i, EC 4.2.1.17
   H2O + 2-methylbut-2-enoyl-CoA ⇌ 2-methyl-3-hydroxybutyryl-CoA  (intracellular)
   Genes: MetaCyc_GJB8_2657_MONOMER or MetaCyc_GJB8_2737_MONOMER or MetaCyc_GJB8_3361_MONOMER or MetaCyc_GJB8_1449_MONOMER or MetaCyc_GJB8_2071_MONOMER or MetaCyc_GJB8_2430_MONOMER or MetaCyc_GJB8_2643_MONOMER or MetaCyc_GJB8_2644_MONOMER or MetaCyc_GJB8_3211_MONOMER or MetaCyc_GJB8_4094_MONOMER

372. MNXR23949_i, EC 1.3.1.9
   H(+) + NADH(2-) + a trans hex-2-enoyl-[acp] ⇌ a hexanoyl-[acp] + NAD(+)  (intracellular)

373. MNXR23866_i, EC 1.3.1.39
   H(+) + NADPH + a trans hex-2-enoyl-[acp] ⇌ NADP(+) + a hexanoyl-[acp]  (intracellular)

374. MNXR63793_i, EC 2.3.1.41
   H(+) + a hexanoyl-[acp] + malonyl-CoA ⇌ CoA + CO(2) + a 3-oxo-octanoyl-[acp]  (intracellular)
   Genes: MetaCyc_GJB8_315_MONOMER or MetaCyc_GJB8_318_MONOMER or MetaCyc_GJB8_846_MONOMER or MetaCyc_GJB8_1524_MONOMER or MetaCyc_GJB8_2820_MONOMER or MetaCyc_GJB8_3208_MONOMER or MetaCyc_GJB8_3435_MONOMER or MetaCyc_GJB8_3624_MONOMER or MetaCyc_GJB8_3760_MONOMER

375. MNXR23868_i, EC 1.1.1.100
   H(+) + NADPH + a 3-oxo-octanoyl-[acp] ⇌ a (R)-3-hydroxyoctanoyl-[acp] + NADP(+)  (intracellular)

376. MNXR20007_i, EC 4.2.1.59
   H2O + a trans oct-2-enoyl-[acp] ⇌ a (R)-3-hydroxyoctanoyl-[acp]  (intracellular)

377. MNXR62989_i, EC 1.1.1.100
   H(+) + NADPH + 3-oxo-docosapentaenoyl-CoA ⇌ NADP(+) + 3-hydroxy-docosapentaenoyl-CoA  (intracellular)
   Genes: MetaCyc_GJB8_316_MONOMER or MetaCyc_GJB8_621_MONOMER or MetaCyc_GJB8_1460_MONOMER or MetaCyc_GJB8_1522_MONOMER

378. MNXR62733_i, EC 1.1.1.100
   H(+) + NADPH + 3-oxo-eicosatrienoyl-CoA ⇌ NADP(+) + 3-hydroxy-eicosatrienoyl-CoA  (intracellular)
   Genes: MetaCyc_GJB8_316_MONOMER or MetaCyc_GJB8_621_MONOMER or MetaCyc_GJB8_1460_MONOMER or MetaCyc_GJB8_1522_MONOMER

379. MNXR64086_i, EC 1.1.1.100
   H(+) + a cis-delta17-3-oxo-C36:1-[acp] + NADPH ⇌ a cis-delta17-3-hydroxyC36:1-[acp] + NADP(+)  (intracellular)
   Genes: MetaCyc_GJB8_316_MONOMER or MetaCyc_GJB8_621_MONOMER or MetaCyc_GJB8_1460_MONOMER or MetaCyc_GJB8_1522_MONOMER

380. reduced-riboflavin:NADP+ oxidoreductase (MNXR2261_i), EC 1.5.1.30, 1.5.1.41
   2 H(+) + riboflavin + NADPH ⇌ H(+) + reduced riboflavin + NADP(+)  (intracellular)
   Genes: MetaCyc_GJB8_194_MONOMER or MetaCyc_GJB8_3025_MONOMER or MetaCyc_GJB8_4516_MONOMER

381. MNXR20969_i, EC 1.1.1.100
   H(+) + a 3-oxo-cis-Δ9-hexadecenoyl-[acp] + NADPH ⇌ a 3R-hydroxy cis Δ9-hexadecenoyl-[acp] + NADP(+)  (intracellular)
   Genes: MetaCyc_GJB8_316_MONOMER or MetaCyc_GJB8_621_MONOMER or MetaCyc_GJB8_1460_MONOMER or MetaCyc_GJB8_1522_MONOMER

382. MNXR20970_i, EC 4.2.1.59
   a 3R-hydroxy cis Δ9-hexadecenoyl-[acp] ⇌ a trans-Δ3-cis-Δ9-hexadecenoyl-[acp] + H2O  (intracellular)

383. MNXR20971_i, EC 1.3.1.10
   H(+) + a trans-Δ3-cis-Δ9-hexadecenoyl-[acp] + NADPH ⇌ NADP(+) + a palmitoleoyl-[acp]  (intracellular)

384. MNXR64056_i, EC 1.1.1.100
   H(+) + a cis,cis-delta7,25-3-oxo-C44:2-[acp] + NADPH ⇌ a cis,cis-delta7,25-3-hydroxyC44:2-[acp] + NADP(+)  (intracellular)
   Genes: MetaCyc_GJB8_316_MONOMER or MetaCyc_GJB8_621_MONOMER or MetaCyc_GJB8_1460_MONOMER or MetaCyc_GJB8_1522_MONOMER

385. MNXR64080_i, EC 1.1.1.100
   H(+) + a cis-delta5-3-oxo-C24:1-[acp] + NADPH ⇌ a cis-delta5-3-hydroxyC24:1-[acp] + NADP(+)  (intracellular)
   Genes: MetaCyc_GJB8_316_MONOMER or MetaCyc_GJB8_621_MONOMER or MetaCyc_GJB8_1460_MONOMER or MetaCyc_GJB8_1522_MONOMER

386. MNXR64017_i, EC 1.1.1.100
   H(+) + a cis,cis-delta15,33-3-oxo-C52:2-[acp] + NADPH ⇌ a cis,cis-delta15,33-3-hydroxy C52:2-[acp] + NADP(+)  (intracellular)
   Genes: MetaCyc_GJB8_316_MONOMER or MetaCyc_GJB8_621_MONOMER or MetaCyc_GJB8_1460_MONOMER or MetaCyc_GJB8_1522_MONOMER

387. MNXR64024_i, EC 1.1.1.100
   H(+) + a cis,cis-delta5,23-3-oxo-C42:2-[acp] + NADPH ⇌ a cis,cis-delta5,23-3-hydroxyC42:2-[acp] + NADP(+)  (intracellular)
   Genes: MetaCyc_GJB8_316_MONOMER or MetaCyc_GJB8_621_MONOMER or MetaCyc_GJB8_1460_MONOMER or MetaCyc_GJB8_1522_MONOMER

388. MNXR24442_i, EC 1.1.1.100
   NADPH + a 3-oxo-behenoyl-[acp] ⇌ NADP(+) + a (R)-3-hydroxybehenoyl-[acp]  (intracellular)
   Genes: MetaCyc_GJB8_316_MONOMER or MetaCyc_GJB8_621_MONOMER or MetaCyc_GJB8_1460_MONOMER or MetaCyc_GJB8_1522_MONOMER

389. MNXR24505_i, EC 4.2.1.-
   H2O + a trans-docos-2-enoyl-[acp] ⇌ a (R)-3-hydroxybehenoyl-[acp]  (intracellular)

390. MNXR21510_i, EC 1.1.1.100
   H(+) + a 3-oxo-pimelyl-[acp] methyl ester + NADPH ⇌ a 3R-hydroxypimelyl-[acp] methyl ester + NADP(+)  (intracellular)

391. MNXR21511_i, EC 4.2.1.59
   a 3R-hydroxypimelyl-[acp] methyl ester ⇌ an enoylpimelyl-[acp] methyl ester + H2O  (intracellular)

392. MNXR64040_i, EC 1.1.1.100
   H(+) + a cis,cis-delta7,19-3-oxo-C38:2-[acp] + NADPH ⇌ a cis,cis-delta7,19-3-hydroxyC38:2-[acp] + NADP(+)  (intracellular)
   Genes: MetaCyc_GJB8_316_MONOMER or MetaCyc_GJB8_621_MONOMER or MetaCyc_GJB8_1460_MONOMER or MetaCyc_GJB8_1522_MONOMER

393. MNXR64074_i, EC 1.1.1.100
   H(+) + a cis,cis-delta21,39-3-oxo-C58:2-[acp] + NADPH ⇌ a cis,cis-delta21,39-3-hydroxyC58:2-[acp] + NADP(+)  (intracellular)
   Genes: MetaCyc_GJB8_316_MONOMER or MetaCyc_GJB8_621_MONOMER or MetaCyc_GJB8_1460_MONOMER or MetaCyc_GJB8_1522_MONOMER

394. MNXR64085_i, EC 1.1.1.100
   H(+) + a cis,cis-delta11,29-3-oxo-C48:2-[acp] + NADPH ⇌ a cis,cis-delta11,29-3-hydroxy C48:2-[acp] + NADP(+)  (intracellular)
   Genes: MetaCyc_GJB8_316_MONOMER or MetaCyc_GJB8_621_MONOMER or MetaCyc_GJB8_1460_MONOMER or MetaCyc_GJB8_1522_MONOMER

395. MNXR64091_i, EC 1.1.1.100
   H(+) + a cis,cis-delta19,31-3-oxo-C50:2-[acp] + NADPH ⇌ a cis,cis-delta19,31-3-hydroxyC50:2-[acp] + NADP(+)  (intracellular)
   Genes: MetaCyc_GJB8_316_MONOMER or MetaCyc_GJB8_621_MONOMER or MetaCyc_GJB8_1460_MONOMER or MetaCyc_GJB8_1522_MONOMER

396. MNXR20965_i, EC 1.1.1.100
   H(+) + a 3-oxo-cis-Δ7-tetradecenoyl-[acp] + NADPH ⇌ a 3R-hydroxy cis Δ7-tetradecenoyl-[acp] + NADP(+)  (intracellular)
   Genes: MetaCyc_GJB8_316_MONOMER or MetaCyc_GJB8_621_MONOMER or MetaCyc_GJB8_1460_MONOMER or MetaCyc_GJB8_1522_MONOMER

397. MNXR20966_i, EC 4.2.1.59
   a 3R-hydroxy cis Δ7-tetradecenoyl-[acp] ⇌ a trans-Δ3-cis-Δ7-tetradecenoyl-[acp] + H2O  (intracellular)

398. MNXR20967_i, EC 1.3.1.10
   H(+) + a trans-Δ3-cis-Δ7-tetradecenoyl-[acp] + NADPH ⇌ a cis-Δ7-tetradecenoyl-[acp] + NADP(+)  (intracellular)

399. MNXR37316_i, EC 2.3.1.41
   a 3-oxo-cis-Δ9-hexadecenoyl-[acp] + CO(2) + holo-[acyl-carrier protein] ⇌ a cis-Δ7-tetradecenoyl-[acp] + a malonyl-[acp]  (intracellular)
   Genes: MetaCyc_GJB8_315_MONOMER or MetaCyc_GJB8_318_MONOMER or MetaCyc_GJB8_1524_MONOMER or MetaCyc_GJB8_3435_MONOMER or MetaCyc_GJB8_3624_MONOMER or MetaCyc_GJB8_3760_MONOMER

400. MNXR64018_i, EC 2.3.1.41
   a cis-delta19-C38:1-[acp] + a malonyl-[acp] ⇌ a cis-delta21-3-oxo-C40:1-[acp] + CO(2) + holo-[acyl-carrier protein]  (intracellular)
   Genes: MetaCyc_GJB8_315_MONOMER or MetaCyc_GJB8_318_MONOMER or MetaCyc_GJB8_1524_MONOMER or MetaCyc_GJB8_3435_MONOMER or MetaCyc_GJB8_3624_MONOMER or MetaCyc_GJB8_3760_MONOMER

401. MNXR64043_i, EC 1.1.1.100
   H(+) + a cis-delta21-3-oxo-C40:1-[acp] + NADPH ⇌ a cis-delta21-3-hydroxyC40:1-[acp] + NADP(+)  (intracellular)

402. MNXR23892_i, EC 1.1.1.100
   H(+) + a 3-oxo-cis-vaccenoyl-[acp] + NADPH ⇌ a (R)-3-hydroxy-cis-vaccenoyl-[acp] + NADP(+)  (intracellular)

403. MNXR23893_i, EC 4.2.1.59
   a (R)-3-hydroxy-cis-vaccenoyl-[acp] ⇌ a cis-vaccen-2-enoyl-[acp] + H2O  (intracellular)

404. MNXR23894_i
   H(+) + a cis-vaccen-2-enoyl-[acp] + NADPH ⇌ a cis-vaccenoyl-[acp] + NADP(+)  (intracellular)

405. MNXR37890_i, EC 3.1.2.14
   H(+) + cis-vaccenate + holo-[acyl-carrier protein] ⇌ a cis-vaccenoyl-[acp] + H2O  (intracellular)

406. MNXR64031_i, EC 1.1.1.100
   H(+) + a cis,cis-delta13,25-3-oxo-C44:2-[acp] + NADPH ⇌ a cis,cis-delta13,25-3-hydroxyC44:2-[acp] + NADP(+)  (intracellular)
   Genes: MetaCyc_GJB8_316_MONOMER or MetaCyc_GJB8_621_MONOMER or MetaCyc_GJB8_1460_MONOMER or MetaCyc_GJB8_1522_MONOMER

407. MNXR64012_i, EC 1.1.1.100
   H(+) + a cis-delta19-3-oxo-C38:1-[acp] + NADPH ⇌ a cis-delta19-3-hydroxyC38:1-[acp] + NADP(+)  (intracellular)

408. MNXR64021_i, EC 1.1.1.100
   H(+) + a cis-delta11-3-oxo-C30:1-[acp] + NADPH ⇌ a cis-delta11-3-hydroxyC30:1-[acp] + NADP(+)  (intracellular)

409. MNXR64035_i, EC 1.1.1.100
   H(+) + a cis-delta9-3-oxo-C28:1-[acp] + NADPH ⇌ a cis-delta9-3-hydroxyC28:1-[acp] + NADP(+)  (intracellular)

410. MNXR64079_i, EC 1.1.1.100
   H(+) + a cis,cis-delta17,29-3-oxo-C48:2-[acp] + NADPH ⇌ a cis,cis-delta17,29-3-hydroxyC48:2-[acp] + NADP(+)  (intracellular)
   Genes: MetaCyc_GJB8_316_MONOMER or MetaCyc_GJB8_621_MONOMER or MetaCyc_GJB8_1460_MONOMER or MetaCyc_GJB8_1522_MONOMER

411. MNXR21506_i, EC 1.1.1.100
   H(+) + a 3-oxo-glutaryl-[acp] methyl ester + NADPH ⇌ a 3R-hydroxyglutaryl-[acp] methyl ester + NADP(+)  (intracellular)

412. MNXR21507_i, EC 4.2.1.59
   a 3R-hydroxyglutaryl-[acp] methyl ester ⇌ an enoylglutaryl-[acp] methyl ester + H2O  (intracellular)

413. MNXR21508_i, EC 1.3.1.10
   H(+) + an enoylglutaryl-[acp] methyl ester + NADPH ⇌ a glutaryl-[acp] methyl ester + NADP(+)  (intracellular)

414. MNXR37413_i, EC 2.3.1.41
   a 3-oxo-pimelyl-[acp] methyl ester + CO(2) + holo-[acyl-carrier protein] ⇌ a glutaryl-[acp] methyl ester + a malonyl-[acp]  (intracellular)
   Genes: MetaCyc_GJB8_315_MONOMER or MetaCyc_GJB8_318_MONOMER or MetaCyc_GJB8_1524_MONOMER or MetaCyc_GJB8_3435_MONOMER or MetaCyc_GJB8_3624_MONOMER or MetaCyc_GJB8_3760_MONOMER

415. RXN3O-1803
   a palmitoyl-[acp] + a malonyl-[acp] ⇌ a 3-oxo-stearoyl-[acp] + CO(2) + holo-[acyl-carrier protein]  (intracellular)
   Genes: MetaCyc_GJB8_315_MONOMER or MetaCyc_GJB8_318_MONOMER or MetaCyc_GJB8_846_MONOMER or MetaCyc_GJB8_1524_MONOMER or MetaCyc_GJB8_2820_MONOMER or MetaCyc_GJB8_3208_MONOMER or MetaCyc_GJB8_3435_MONOMER or MetaCyc_GJB8_3624_MONOMER or MetaCyc_GJB8_3760_MONOMER

416. MNXR63788_i, EC 2.3.1.41
   H(+) + a palmitoyl-[acp] + malonyl-CoA ⇌ a 3-oxo-stearoyl-[acp] + CoA + CO(2)  (intracellular)
   Genes: MetaCyc_GJB8_315_MONOMER or MetaCyc_GJB8_318_MONOMER or MetaCyc_GJB8_1524_MONOMER or MetaCyc_GJB8_3435_MONOMER or MetaCyc_GJB8_3624_MONOMER or MetaCyc_GJB8_3760_MONOMER

417. RXN-13824
   precorrin-6B + S-adenosyl-L-methionine ⇌ precorrin-7: C44H52N4O14 + S-adenosyl-L-homocysteine + CO(2) + 3 H(+)  (intracellular)
   Genes: MetaCyc_GJB8_4630_MONOMER

418. MNXR32316_i, EC 2.1.1.152
   H(+) + S-adenosyl-L-homocysteine + acetate + precorrin-6A ⇌ precorrin-5(8-) + S-adenosyl-L-methionine + H2O  (intracellular)
   Genes: MetaCyc_GJB8_3041_MONOMER

419. MNXR62389_i, EC 2.1.1.197
   S-adenosyl-L-homocysteine + malonyl-CoA methyl ester ⇌ S-adenosyl-L-methionine + malonyl-CoA  (intracellular)

420. MNXR19361_i, EC 2.1.1.77
   H(+) + S-adenosyl-L-homocysteine + a protein L-β-isoaspartate α-methyl ester ⇌ S-adenosyl-L-methionine + a [protein]-L-β-isoaspartate  (intracellular)
   Genes: MetaCyc_GJB8_3974_MONOMER

421. MNXR49040_i, EC 2.8.1.6
   H(+) + biotin + 2 5'-deoxyadenosine + 2 L-methionine zwitterion + an unsulfurated sulfur acceptor ⇌ dethiobiotin(1-) + 2 S-adenosyl-L-methionine + S-sulfanyl-[acceptor]  (intracellular)
   Genes: MetaCyc_GJB8_4859_MONOMER

422. MNXR62633_i, EC 2.8.1.7
   H(+) + L-cysteine zwitterion + a sulfur acceptor ⇌ L-alanine zwitterion + S-sulfanyl-[acceptor]  (intracellular)
   Genes: MetaCyc_GJB8_945_MONOMER or MetaCyc_GJB8_3173_MONOMER or MetaCyc_GJB8_4011_MONOMER

423. MNXR49832_i, EC 2.8.1.7
   L-cysteine zwitterion + a [ThiI sulfur-carrier protein]-L-cysteine ⇌ a [ThiI sulfur-carrier protein]-S-sulfanylcysteine + L-alanine zwitterion  (intracellular)
   Genes: MetaCyc_GJB8_945_MONOMER or MetaCyc_GJB8_3173_MONOMER or MetaCyc_GJB8_4011_MONOMER

424. MNXR24016_i
   a ThiI sulfur-carrier protein + AMP + a thiocarboxy-adenylated-[ThiS-Protein] ⇌ a [ThiI sulfur-carrier protein]-S-sulfanylcysteine + a carboxy-adenylated-[ThiS sulfur-carrier protein]  (intracellular)

425. MNXR23725_i, EC 2.1.1.64
   H(+) + S-adenosyl-L-homocysteine + ubiquinol-10 ⇌ S-adenosyl-L-methionine + 3-demethylubiquinol-10  (intracellular)
   Genes: MetaCyc_GJB8_1393_MONOMER

426. MNXR61507_i, EC 2.3.1.184
   H(+) + 5'-S-methyl-5'-thioadenosine + an acyl-homoserine lactone + holo-[acyl-carrier protein] ⇌ S-adenosyl-L-methionine + acyl-[acyl-carrier protein]  (intracellular)
   Genes: MetaCyc_GJB8_12_MONOMER

427. MNXR61508_i, EC 2.3.1.41
   CO(2) + a 3-oxoacyl-[acp] + holo-[acyl-carrier protein] ⇌ a malonyl-[acp] + acyl-[acyl-carrier protein]  (intracellular)
   Genes: MetaCyc_GJB8_315_MONOMER or MetaCyc_GJB8_318_MONOMER or MetaCyc_GJB8_1524_MONOMER or MetaCyc_GJB8_3435_MONOMER or MetaCyc_GJB8_3624_MONOMER or MetaCyc_GJB8_3760_MONOMER

428. MNXR64033_i, EC 2.3.1.41
   a cis-delta7-C26:1-[acp] + a malonyl-[acp] ⇌ a cis-delta9-3-oxo-C28:1-[acp] + CO(2) + holo-[acyl-carrier protein]  (intracellular)
   Genes: MetaCyc_GJB8_315_MONOMER or MetaCyc_GJB8_318_MONOMER or MetaCyc_GJB8_1524_MONOMER or MetaCyc_GJB8_3435_MONOMER or MetaCyc_GJB8_3624_MONOMER or MetaCyc_GJB8_3760_MONOMER

429. MNXR62126_i, EC 2.3.1.184
   H(+) + 5'-S-methyl-5'-thioadenosine + AAI + holo-[acyl-carrier protein] ⇌ S-adenosyl-L-methionine + a 3-oxo-octanoyl-[acp]  (intracellular)

430. MNXR1632_i, EC 2.1.1.64
   H(+) + S-adenosyl-L-homocysteine + ubiquinol-8 ⇌ S-adenosyl-L-methionine + 3-demethylubiquinol-8  (intracellular)
   Genes: MetaCyc_GJB8_1393_MONOMER

431. MNXR23718_i, EC 2.1.1.64
   H(+) + ubiquinol-7 + S-adenosyl-L-homocysteine ⇌ S-adenosyl-L-methionine + 3-demethylubiquinol-7  (intracellular)

432. MNXR35271_i, EC 2.1.1.64
   H(+) + S-adenosyl-L-homocysteine + ubiquinol-9 ⇌ S-adenosyl-L-methionine + 3-demethylubiquinol-9  (intracellular)

433. MNXR13760_i, EC 2.1.1.64
   H(+) + S-adenosyl-L-homocysteine + ubiquinol-6 ⇌ S-adenosyl-L-methionine + 3-demethylubiquinol-6  (intracellular)
   Genes: MetaCyc_GJB8_1393_MONOMER

434. RXN-13826
   precorrin-7: C44H52N4O14 + S-adenosyl-L-methionine ⇌ precorrin-8X(7-) + S-adenosyl-L-homocysteine + 2 H(+)  (intracellular)
   Genes: MetaCyc_GJB8_4630_MONOMER

435. MNXR4115_i, EC 2.1.1.130
   H(+) + precorrin-3A(7-) + S-adenosyl-L-homocysteine ⇌ S-adenosyl-L-methionine + precorrin-2(7-)  (intracellular)
   Genes: MetaCyc_GJB8_4627_MONOMER

436. MNXR6043_i, EC 2.1.1.107
   S-adenosyl-L-homocysteine + precorrin-2(7-) ⇌ S-adenosyl-L-methionine + precorrin-1(8-)  (intracellular)
   Genes: MetaCyc_GJB8_2101_MONOMER

437. S-adenosyl-L-methionine:uroporphyrinogen-III C-methyltransferase (MNXR5475_i), EC 2.1.1.107
   H(+) + S-adenosyl-L-homocysteine + precorrin-1(8-) ⇌ S-adenosyl-L-methionine + uroporphyrinogen III(8-)  (intracellular)
   Genes: MetaCyc_GJB8_2101_MONOMER

438. MNXR37816_i, EC 2.1.1.131
   H(+) + S-adenosyl-L-methionine + cobalt-precorrin-3 ⇌ S-adenosyl-L-homocysteine + cobalt-precorrin-4  (intracellular)
   Genes: MetaCyc_GJB8_4626_MONOMER

439. MNXR37817_i, EC 2.1.1.133
   S-adenosyl-L-homocysteine + cobalt-precorrin-5A ⇌ S-adenosyl-L-methionine + cobalt-precorrin-4  (intracellular)
   Genes: MetaCyc_GJB8_2302_MONOMER

440. MNXR36765_i, EC 2.1.1.131
   2 H(+) + precorrin-4(8-) + S-adenosyl-L-homocysteine ⇌ S-adenosyl-L-methionine + precorrin-3B  (intracellular)
   Genes: MetaCyc_GJB8_4626_MONOMER

441. MNXR37261_i, EC 1.14.13.83
   H2O + NAD(+) + precorrin-3B ⇌ H(+) + NADH(2-) + precorrin-3A(7-) + dioxygen  (intracellular)
   Genes: MetaCyc_GJB8_4629_MONOMER

442. MNXR23934_i, EC 1.3.1.9
   H(+) + NADH(2-) + a trans-octadec-2-enoyl-[acp] ⇌ a stearoyl-[acp] + NAD(+)  (intracellular)

443. MNXR63775_i, EC 3.1.2.14
   H2O + a stearoyl-[acp] ⇌ H(+) + stearate + holo-[acyl-carrier protein]  (intracellular)

444. MNXR64084_i, EC 2.3.1.41
   a cis-delta15-C34:1-[acp] + a malonyl-[acp] ⇌ a cis-delta17-3-oxo-C36:1-[acp] + CO(2) + holo-[acyl-carrier protein]  (intracellular)
   Genes: MetaCyc_GJB8_315_MONOMER or MetaCyc_GJB8_318_MONOMER or MetaCyc_GJB8_1524_MONOMER or MetaCyc_GJB8_3435_MONOMER or MetaCyc_GJB8_3624_MONOMER or MetaCyc_GJB8_3760_MONOMER

445. MNXR37315_i, EC 2.3.1.41
   a 3-oxo-cis-Δ7-tetradecenoyl-[acp] + CO(2) + holo-[acyl-carrier protein] ⇌ a cis-Δ5-dodecenoyl-[acp] + a malonyl-[acp]  (intracellular)
   Genes: MetaCyc_GJB8_315_MONOMER or MetaCyc_GJB8_318_MONOMER or MetaCyc_GJB8_1524_MONOMER or MetaCyc_GJB8_3435_MONOMER or MetaCyc_GJB8_3624_MONOMER or MetaCyc_GJB8_3760_MONOMER

446. MNXR24132_i, EC 1.3.1.10
   H(+) + a trans-Δ3-cis-Δ5-dodecenoyl-[acp] + NADPH ⇌ a cis-Δ5-dodecenoyl-[acp] + NADP(+)  (intracellular)

447. MNXR23888_i, EC 1.1.1.100
   H(+) + a 3-oxo-petroslinoyl-[acp] + NADPH ⇌ a (R)-3-hydroxypetroselinoyl-[acp] + NADP(+)  (intracellular)

448. MNXR23889_i, EC 4.2.1.-
   a petrosel-2-enoyl-[acp] + H2O ⇌ a (R)-3-hydroxypetroselinoyl-[acp]  (intracellular)

449. RXN-14014
   (4S)-4-hydroxy-2,3,4,5-tetrahydro-(2S)-dipicolinate + NADPH + H(+) ⇌ (S)-2,3,4,5-tetrahydrodipicolinate(2-) + NADP(+) + H2O  (intracellular)
   Genes: MetaCyc_GJB8_724_MONOMER

450. MNXR64039_i, EC 1.1.1.100
   H(+) + a cis-delta13-3-oxo-C32:1-[acp] + NADPH ⇌ a cis-delta13-3-hydroxyC32:1-[acp] + NADP(+)  (intracellular)

451. MNXR64051_i, EC 1.1.1.100
   H(+) + a cis-delta15-3-oxo-C34:1-[acp] + NADPH ⇌ a cis-delta15-3-hydroxyC34:1-[acp] + NADP(+)  (intracellular)

452. MNXR64059_i, EC 1.1.1.100
   H(+) + a cis,cis-delta19,37-3-oxo-C56:2-[acp] + NADPH ⇌ a cis,cis-delta19,37-3-hydroxy-C56:2-[acp] + NADP(+)  (intracellular)
   Genes: MetaCyc_GJB8_316_MONOMER or MetaCyc_GJB8_621_MONOMER or MetaCyc_GJB8_1460_MONOMER or MetaCyc_GJB8_1522_MONOMER

453. MNXR64065_i, EC 1.1.1.100
   H(+) + a cis,cis-delta15,27-3-oxo-C46:2-[acp] + NADPH ⇌ a cis,cis-delta15,27-3-hydroxyC46:2-[acp] + NADP(+)  (intracellular)
   Genes: MetaCyc_GJB8_316_MONOMER or MetaCyc_GJB8_621_MONOMER or MetaCyc_GJB8_1460_MONOMER or MetaCyc_GJB8_1522_MONOMER

454. MNXR64073_i, EC 1.1.1.100
   H(+) + a cis,cis-delta9,27-3-oxo-C46:2-[acp] + NADPH ⇌ a cis,cis-delta9,27-3-hydroxyC46:2-[acp] + NADP(+)  (intracellular)
   Genes: MetaCyc_GJB8_316_MONOMER or MetaCyc_GJB8_621_MONOMER or MetaCyc_GJB8_1460_MONOMER or MetaCyc_GJB8_1522_MONOMER

455. MNXR64052_i, EC 1.1.1.100
   H(+) + a cis-delta7-3-oxo-C26:1-[acp] + NADPH ⇌ a cis-delta7-3-hydroxyC26:1-[acp] + NADP(+)  (intracellular)

456. MNXR64011_i, EC 1.1.1.100
   H(+) + a cis,cis-delta13,31-3-oxo-C50:2-[acp] + NADPH ⇌ a cis,cis-delta13,31-3-hydroxy C50:2-[acp] + NADP(+)  (intracellular)
   Genes: MetaCyc_GJB8_316_MONOMER or MetaCyc_GJB8_621_MONOMER or MetaCyc_GJB8_1460_MONOMER or MetaCyc_GJB8_1522_MONOMER

457. MNXR64037_i, EC 1.1.1.100
   H(+) + a cis,cis-delta9,21-3-oxo-C40:2-[acp] + NADPH ⇌ a cis,cis-delta9,21-3-hydroxyC40:2-[acp] + NADP(+)  (intracellular)
   Genes: MetaCyc_GJB8_316_MONOMER or MetaCyc_GJB8_621_MONOMER or MetaCyc_GJB8_1460_MONOMER or MetaCyc_GJB8_1522_MONOMER

458. MNXR64025_i, EC 1.1.1.100
   H(+) + a cis,cis-delta17,35-3-oxo-C54:2-[acp] + NADPH ⇌ a cis,cis-delta17,35-3-hydroxyC54:2-[acp] + NADP(+)  (intracellular)
   Genes: MetaCyc_GJB8_316_MONOMER or MetaCyc_GJB8_621_MONOMER or MetaCyc_GJB8_1460_MONOMER or MetaCyc_GJB8_1522_MONOMER

459. MNXR64058_i, EC 1.1.1.100
   H(+) + a cis,cis-delta5,17-3-oxo-C36:2-[acp] + NADPH ⇌ a cis,cis-delta5,17-3-hydroxyC36:2[acp] + NADP(+)  (intracellular)
   Genes: MetaCyc_GJB8_316_MONOMER or MetaCyc_GJB8_621_MONOMER or MetaCyc_GJB8_1460_MONOMER or MetaCyc_GJB8_1522_MONOMER

460. MNXR64075_i, EC 1.1.1.100
   H(+) + a cis,cis-delta11,23-3-oxo-C42:2-[acp] + NADPH ⇌ a cis,cis-delta11,23-3-hydroxyC42:2-[acp] + NADP(+)  (intracellular)
   Genes: MetaCyc_GJB8_316_MONOMER or MetaCyc_GJB8_621_MONOMER or MetaCyc_GJB8_1460_MONOMER or MetaCyc_GJB8_1522_MONOMER

461. MNXR62581_i, EC 1.6.5.2
   H(+) + plastoquinone-9 + NADPH ⇌ plastoquinol-9 + NADP(+)  (intracellular)
   Genes: MetaCyc_GJB8_2429_MONOMER or MetaCyc_GJB8_3076_MONOMER

462. MNXR26753_i, EC 1.10.3.9
   2 plastoquinol-9 + dioxygen ⇌ 2 plastoquinone-9 + 2 H2O + 4 hnu  (intracellular)

463. Plastoquinol:oxidized-plastocyanin oxidoreductase (MNXR60778_i), EC 1.10.9.1, 1.10.99.1
   2 H(+) + plastoquinol-9 + 2 an oxidized plastocyanin ⇌ 4 H(+) + plastoquinone-9 + 2 a reduced plastocyanin  (intracellular)

464. plastocyanin:ferredoxin oxidoreductase (light-dependent) (MNXR61180_i), EC 1.97.1.12
   reduced ferredoxin + an oxidized plastocyanin ⇌ oxidized ferredoxin + hnu + a reduced plastocyanin  (intracellular)

465. Ferredoxin:NADP+ oxidoreductase (MNXR2293_i), EC 1.18.1.2
   H(+) + 2 reduced ferredoxin + NADP(+) ⇌ 2 oxidized ferredoxin + NADPH  (intracellular)
   Genes: MetaCyc_GJB8_3902_MONOMER or MetaCyc_GJB8_4536_MONOMER

466. MNXR57132_i, EC 1.2.7.4
   H(+) + CO(2) + reduced ferredoxin ⇌ oxidized ferredoxin + H2O + carbon monoxide  (intracellular)

467. MNXR61853_i, EC 2.3.1.169
   CoA + a [methyl-Co(III) corrinoid Fe-S protein] + carbon monoxide ⇌ acetyl-CoA(4-) + a [Co(I) corrinoid Fe-S protein]  (intracellular)
   Genes: MetaCyc_GJB8_3365_MONOMER

468. MNXR20546_i, EC 2.1.1.258
   5-methyltetrahydrofolate(2-) + a [Co(I) corrinoid Fe-S protein] ⇌ (6S)-5,6,7,8-tetrahydrofolate + a [methyl-Co(III) corrinoid Fe-S protein]  (intracellular)

469. MNXR62026_i, EC 2.1.2.9
   (6S)-5,6,7,8-tetrahydrofolate + N-formylmethionyl-tRNA(fMet) ⇌ 10-formyltetrahydrofolate(2-) + L-methionyl-tRNA(fMet)  (intracellular)
   Genes: MetaCyc_GJB8_21_MONOMER

470. RXN-13907
   L-phenylalanine + 10-formyltetrahydrofolate(2-) + dioxygen ⇌ L-tyrosine zwitterion + 10-formyltetrahydrofolate-4a-carbinolamine: C20H21N7O8  (intracellular)
   Genes: MetaCyc_GJB8_3687_MONOMER

471. R07465 (MNXR17319_i)
   2-iminoacetate + C15815 + L-tyrosine zwitterion ⇌ 4-methyl-5-(2-phosphonatooxyethyl)thiazole(2-)  (intracellular)
   Genes: PSEEN_RS01400

472. R07464 (MNXR17318_i)
   4-methyl-5-(2-phosphonatooxyethyl)thiazole(2-) ⇌ C15815 + 1-deoxy-D-xylulose 5-phosphate(2-) + L-tyrosine zwitterion  (intracellular)
   Genes: PSEEN_RS01400

473. RXN-14007
   1-methylthio-xylulose 5-phosphate: C6H11O7PS + 2 H(+) ⇌ 1-deoxy-D-xylulose 5-phosphate(2-) + methanethiol  (intracellular)

474. O-acetyl-L-homoserine:methanethiol 3-amino-3-carboxypropyltransferase (MNXR585_i), EC 2.5.1.49, 4.2.99.10
   H(+) + acetate + L-methionine zwitterion ⇌ methanethiol + O-acetyl-L-homoserine zwitterion  (intracellular)
   Genes: MetaCyc_GJB8_2010_MONOMER

475. L-phenylalanine,tetrahydrobiopterin:oxygen oxidoreductase(4-hydroxylating) (MNXR4244_i), EC 1.14.16.1
   5,6,7,8-tetrahydrobiopterin + dioxygen + L-phenylalanine ⇌ 4a-hydroxytetrahydrobiopterin + L-tyrosine zwitterion  (intracellular)
   Genes: MetaCyc_GJB8_3687_MONOMER

476. MNXR37718_i, EC 4.2.1.96
   4a-hydroxytetrahydrobiopterin ⇌ H2O + 7,8-dihydrobiopterin  (intracellular)
   Genes: MetaCyc_GJB8_3688_MONOMER

477. MNXR37719_i, EC 1.5.1.-
   5,6,7,8-tetrahydrobiopterin + NAD(+) ⇌ H(+) + NADH(2-) + 7,8-dihydrobiopterin  (intracellular)

478. beta-carotene,NADH:oxygen oxidoreductase (3,3'-hydroxylating) (MNXR9390_i), EC 1.14.13.129
   2 H2O + zeaxanthin + 2 NAD(+) ⇌ 2 H(+) + 2 NADH(2-) + 2 dioxygen + all-trans-beta-carotene  (intracellular)
   Genes: MetaCyc_GJB8_2955_MONOMER

479. MNXR24084_i, EC 1.14.13.1
   2 H(+) + NADH(2-) + 4-chlorosalicylate + dioxygen ⇌ CO(2) + H2O + 4-chlorocatechol + NAD(+)  (intracellular)
   Genes: MetaCyc_GJB8_2464_MONOMER

480. MNXR24085_i, EC 1.14.13.1
   2 H(+) + NADH(2-) + 5-chlorosalicylate + dioxygen ⇌ CO(2) + H2O + 4-chlorocatechol + NAD(+)  (intracellular)
   Genes: MetaCyc_GJB8_2464_MONOMER

481. MNXR20832_i, EC 1.14.13.1
   2 H(+) + NADH(2-) + 5-methylsalicylate + dioxygen ⇌ CO(2) + H2O + NAD(+) + 4-methylcatechol  (intracellular)
   Genes: MetaCyc_GJB8_2464_MONOMER

482. MNXR64009_i, EC 2.3.1.41
   a cis-delta17-C36:1-[acp] + a malonyl-[acp] ⇌ a cis-delta19-3-oxo-C38:1-[acp] + CO(2) + holo-[acyl-carrier protein]  (intracellular)
   Genes: MetaCyc_GJB8_315_MONOMER or MetaCyc_GJB8_318_MONOMER or MetaCyc_GJB8_1524_MONOMER or MetaCyc_GJB8_3435_MONOMER or MetaCyc_GJB8_3624_MONOMER or MetaCyc_GJB8_3760_MONOMER

483. MNXR64020_i, EC 2.3.1.41
   a cis-delta11-3-oxo-C30:1-[acp] + CO(2) + holo-[acyl-carrier protein] ⇌ a cis-delta9-C28:1-[acp] + a malonyl-[acp]  (intracellular)
   Genes: MetaCyc_GJB8_315_MONOMER or MetaCyc_GJB8_318_MONOMER or MetaCyc_GJB8_1524_MONOMER or MetaCyc_GJB8_3435_MONOMER or MetaCyc_GJB8_3624_MONOMER or MetaCyc_GJB8_3760_MONOMER

484. MNXR64045_i, EC 2.3.1.41
   a cis-delta5-C24:1-[acp] + a malonyl-[acp] ⇌ a cis-delta7-3-oxo-C26:1-[acp] + CO(2) + holo-[acyl-carrier protein]  (intracellular)
   Genes: MetaCyc_GJB8_315_MONOMER or MetaCyc_GJB8_318_MONOMER or MetaCyc_GJB8_1524_MONOMER or MetaCyc_GJB8_3435_MONOMER or MetaCyc_GJB8_3624_MONOMER or MetaCyc_GJB8_3760_MONOMER

485. MNXR37885_i, EC 2.3.1.41
   CO(2) + a 3-oxo-palmitoyl-[acp] + holo-[acyl-carrier protein] ⇌ a myristoyl-[acp] + a malonyl-[acp]  (intracellular)

486. MNXR64034_i, EC 2.3.1.41
   a cis-delta11-C30:1-[acp] + a malonyl-[acp] ⇌ a cis-delta13-3-oxo-C32:1-[acp] + CO(2) + holo-[acyl-carrier protein]  (intracellular)
   Genes: MetaCyc_GJB8_315_MONOMER or MetaCyc_GJB8_318_MONOMER or MetaCyc_GJB8_1524_MONOMER or MetaCyc_GJB8_3435_MONOMER or MetaCyc_GJB8_3624_MONOMER or MetaCyc_GJB8_3760_MONOMER

487. MNXR64047_i, EC 2.3.1.41
   a cis-delta13-C32:1-[acp] + a malonyl-[acp] ⇌ a cis-delta15-3-oxo-C34:1-[acp] + CO(2) + holo-[acyl-carrier protein]  (intracellular)
   Genes: MetaCyc_GJB8_315_MONOMER or MetaCyc_GJB8_318_MONOMER or MetaCyc_GJB8_1524_MONOMER or MetaCyc_GJB8_3435_MONOMER or MetaCyc_GJB8_3624_MONOMER or MetaCyc_GJB8_3760_MONOMER

488. MNXR64038_i, EC 2.3.1.41
   a cis-docos-3-enoyl-[acp] + a malonyl-[acp] ⇌ a cis-delta5-3-oxo-C24:1-[acp] + CO(2) + holo-[acyl-carrier protein]  (intracellular)
   Genes: MetaCyc_GJB8_315_MONOMER or MetaCyc_GJB8_318_MONOMER or MetaCyc_GJB8_1524_MONOMER or MetaCyc_GJB8_3435_MONOMER or MetaCyc_GJB8_3624_MONOMER or MetaCyc_GJB8_3760_MONOMER